Exchange and demand reactions in Prevotella sp. CAG:1092
Subsystem of 1262919.0 (lanl/friendlyNets), a genome-scale metabolic model of Prevotella sp. CAG:1092. It holds 64 reactions.

Boundary reactions, extracellular space, both ways: H+; Adenosine; Pb; Deoxyuridine; PPi; Cd2+; Cbl; Inosine; Cytidine; Cu2+; Thymidine; chromate; NH3; K+; Phosphate; Deoxyadenosine; Zn2+; Uridine; D-Glucose; Deoxycytidine; Dulcose; Deoxyguanosine; Glucuronate; Deoxyinosine; D-Galacturonate; Galactose; Fe2+; Na+; Guanosine; Cl-; Hg2+; Sulfate; Vitamin B12; Choline; L-Rhamnose; L-Lysine; Adenine; Calomide; Oxalate; Formate; H2O; Mg; fe3; O2; CO2.

Boundary reactions, cytosol, leaves the system: Biomass; glycogen(n-1); S-Adenosyl-4-methylthio-2-oxobutanoate.

Boundary reactions, extracellular space, enters the system: Thiamin; Mn2+; Ciliatine; Folate; Myristic acid; Gly-Met; GSH; Co2+; Ca2+; 8-Amino-7-oxononanoate; Heme; Dephospho-CoA; S-Adenosyl-L-methionine; 1,2-Diacyl-sn-glycerol dioctadecanoyl; L-Cystine.

Boundary reactions, extracellular space, leaves the system: 7-8-Diaminononanoate.